Pathway: Monobactam biosynthesis - Listeria monocytogenes SLCC7179 (serotype 3a)
KEGG pathway lmos00261
Organism: Listeria monocytogenes SLCC7179 (serotype 3a) (Prokaryotes > Bacteria > Bacilli > Listeria)
Genes are placed on KEGG's reference pathway by orthology. The organism may not use every step.
Class: Metabolism > Biosynthesis of other secondary metabolites

Monobactams are beta-lactam antibiotics containing a monocyclic beta-lactam nucleus, which is structurally different from penicillin and cephalosporin core structures with another fused ring. This diagram shows biosynthesis of nocardicin A, a naturally occurring monobactam, via the pentapeptide formed by condensation of L-4-hydroxyphenylglycine (L-pHPG), L-arginine and L-serine. Other naturally occurring monobactams are also shown but the biosynthetic pathway is not yet fully characterized. Sulfazecin and other 3-aminomonobactamic acid derivatives are derived from serine or threonine, and tabtoxinine-beta-lactam is a phytotoxin. Aztreonam, a synthetic monobactam originally isolated as SQ 26,180 from Chromobacterium violaceum, is the first clinically used monobactam.

## Reactions
- L-Aspartate => 4-Phospho-L-aspartate. ATP + L-Aspartate <=> ADP + 4-Phospho-L-aspartate (R00480, EC 2.7.2.4). Catalysed by aspartate kinase: LMOSLCC7179_1202, dapG (LMOSLCC7179_1408), LMOSLCC7179_2289.
- Pyruvate + L-Aspartate 4-semialdehyde => (2S,4S)-4-Hydroxy-2,3,4,5-tetrahydrodipicolinate. L-Aspartate 4-semialdehyde + Pyruvate <=> (2S,4S)-4-Hydroxy-2,3,4,5-tetrahydrodipicolinate + H2O (R10147, EC 4.3.3.7). Catalysed by 4-hydroxy-tetrahydrodipicolinate synthase: dapA (LMOSLCC7179_1407).
- (2S,4S)-4-Hydroxy-2,3,4,5-tetrahydrodipicolinate => 2,3,4,5-Tetrahydrodipicolinate. 2,3,4,5-Tetrahydrodipicolinate + NAD+ + H2O <=> (2S,4S)-4-Hydroxy-2,3,4,5-tetrahydrodipicolinate + NADH + H+ (R04198, EC 1.17.1.8). Catalysed by 4-hydroxy-tetrahydrodipicolinate reductase: dapB (LMOSLCC7179_1879).
- (2S,4S)-4-Hydroxy-2,3,4,5-tetrahydrodipicolinate => 2,3,4,5-Tetrahydrodipicolinate. 2,3,4,5-Tetrahydrodipicolinate + NADP+ + H2O <=> (2S,4S)-4-Hydroxy-2,3,4,5-tetrahydrodipicolinate + NADPH + H+ (R04199, EC 1.17.1.8). Catalysed by 4-hydroxy-tetrahydrodipicolinate reductase: dapB.

## Other genes on the map
- asd (LMOSLCC7179_1409): aspartate-semialdehyde dehydrogenase [K00133; EC 1.2.1.11]
